One subsystem of KBase model GCF_001187845.1, a genome-scale metabolic model of Octadecabacter temperatus: 12 reactions and 12 genes.
The model file names no subsystems; reactions are grouped by the subsystem or pathway that their identifiers have in BiGG, VMH, KEGG or MetaCyc, so a group may be only a fragment of its pathway.

1. acetyl-CoA:L-serine O-acetyltransferase, EC 2.3.1.30
   Acetyl-CoA + L-Serine -> CoA + O-Acetyl-L-serine  (cytosol)
   Genes: OSB_RS09540

2. O3-acetyl-L-serine:hydrogen-sulfide 2-amino-2-carboxyethyltransferase, EC 2.5.1.47, 2.5.1.65
   H2S + O-Acetyl-L-serine -> Acetate + L-Cysteine  (cytosol)
   Genes: OSB_RS06385

3. S-methyl-5'-thioadenosine:phosphate S-methyl-5-thio-alpha-D-ribosyl-transferase, EC 2.4.2.28
   Phosphate + 5-Methylthioadenosine <-> Adenine + methylthioribose-1-phosphate  (cytosol)
   Genes: OSB_RS03770

4. O-acetyl-L-homoserine:hydrogen sulfide S-(3-amino-3-carboxypropyl)transferase, EC 2.5.1.49, 4.2.99.10
   H2S + O-Acetyl-L-homoserine -> Acetate + Homocysteine  (cytosol)
   Genes: OSB_RS05235 and OSB_RS07115 and OSB_RS05195 and OSB_RS04720

5. S-Adenosyl-L-methionine:L-homocysteine S-methyltransferase, EC 2.1.1.10
   S-Adenosyl-L-methionine + Homocysteine -> S-Adenosyl-homocysteine + L-Methionine + H+  (cytosol)
   Genes: OSB_RS14875

6. S-Adenosyl-L-homocysteine hydrolase, EC 3.3.1.1
   H2O + S-Adenosyl-homocysteine <-> Homocysteine + Adenosine  (cytosol)
   Genes: OSB_RS15895

7. 5-Methyltetrahydrofolate:L-homocysteine S-methyltransferase, EC 2.1.1.13
   Homocysteine + 5-Methyltetrahydrofolate -> L-Methionine + Tetrahydrofolate  (cytosol)

8. ATP:L-methionine S-adenosyltransferase, EC 2.5.1.6
   H2O + ATP + L-Methionine -> Phosphate + PPi + S-Adenosyl-L-methionine + H+  (cytosol)
   Genes: OSB_RS12080

9. L-methionine:oxidized-thioredoxin S-oxidoreductase, EC 1.8.4.13, 1.8.4.14
   H2O + L-Methionine + trdox <-> L-Methionine S-oxide + trdrd  (cytosol)
   Genes: OSB_RS15965

10. O-acetyl-L-homoserine acetate-lyase (L-homocysteine forming)
   H2S2O3 + O-Acetyl-L-homoserine + trdrd -> Acetate + H+ + Sulfite + Homocysteine + trdox  (cytosol)
   Genes: OSB_RS05235 and OSB_RS07115 and OSB_RS05195 and OSB_RS04720

11. Succinyl-CoA:L-homoserine O-succinyltransferase, EC 2.3.1.46
   Succinyl-CoA + L-Homoserine -> CoA + O-Succinyl-L-homoserine  (cytosol)
   Genes: OSB_RS06915

12. O4-succinyl-L-homoserine:hydrogen sulfide S-(3-amino-3-carboxypropyl)transferase, EC 2.5.1.-, 2.5.1.48
   H2S + O-Succinyl-L-homoserine -> Succinate + Homocysteine  (cytosol)
   Genes: OSB_RS05235 and OSB_RS05195

Subsystem: Cysteine and methionine metabolism